One subsystem of SRR9220065.asm1 (Gibbons-Lab/2021_microbiome_course_data), a genome-scale metabolic model of an organism or community that the file does not name: 23 reactions and 31 genes.
The model file names no subsystems; reactions are grouped by the subsystem or pathway that their identifiers have in BiGG, VMH, KEGG or MetaCyc, so a group may be only a fragment of its pathway.

reaction | equation | compartment | EC | gene rule | PMID
L 3 aminoisobutyrate transaminase | L-Alanine + (S)-Methylmalonate semialdehyde ⇌ L-3-Amino-isobutanoate + Pyruvate | cytosol | - | k141_692_450 | -
2-aceto-2-hydroxybutanoate synthase | 2-Oxobutanoate + H+ + Pyruvate → (S)-2-Aceto-2-hydroxybutanoate + CO2 | cytosol | 2.2.1.6 | k141_338_112 or k141_338_113 or k141_642_4 or k141_733_667 or (k141_338_112 and k141_338_113) or (k141_338_112 and k141_642_4) or (k141_338_112 and k141_692_309) or (k141_338_112 and k141_733_667) or (k141_499_116 and k141_499_117) or (k141_642_4 and k141_642_5) | -
Ketol-acid reductoisomerase (2-Acetolactate) | (S)-2-Aceto-2-hydroxybutanoate + H+ + NADPH ⇌ (R)-2,3-Dihydroxy-3-methylpentanoate + NADP+ | cytosol | 1.1.1.86 | k141_65_1 | -
Dihydroxy-acid dehydratase (2,3-dihydroxy-3-methylpentanoate) | (R)-2,3-Dihydroxy-3-methylpentanoate → (S)-3-Methyl-2-oxopentanoate + H2O | cytosol | 4.2.1.9 | k141_642_7 or k141_733_149 | -
Isoleucine transaminase | 2-Oxoglutarate + L-Isoleucine ⇌ (S)-3-Methyl-2-oxopentanoate + L-Glutamate | cytosol | 2.6.1.42 | k141_642_6 or k141_692_100 | -
Leucine transaminase | 2-Oxoglutarate + L-Leucine ⇌ 4-Methyl-2-oxopentanoate + L-Glutamate | cytosol | 2.6.1.42, 2.6.1.6, 2.6.1.67 | k141_642_6 or k141_692_100 | -
Leucine transaminase (irreversible) | 4-Methyl-2-oxopentanoate + L-Glutamate → 2-Oxoglutarate + L-Leucine | cytosol | 2.6.1.42, 2.6.1.6, 2.6.1.67 | k141_642_6 or k141_797_248 | -
Valine transaminase | 2-Oxoglutarate + L-Valine ⇌ 3-Methyl-2-oxobutanoate + L-Glutamate | cytosol | 2.6.1.42, 2.6.1.6 | k141_642_6 or k141_692_100 | -
2-isopropylmalate synthase | 3-Methyl-2-oxobutanoate + Acetyl-CoA + H2O → 3-Carboxy-3-hydroxy-4-methylpentanoate + CoA + H+ | cytosol | 2.3.3.13 | k141_338_115 | -
2-isopropylmalate hydratase | 2-Isopropylmaleate + H2O ⇌ 3-Carboxy-3-hydroxy-4-methylpentanoate | cytosol | 4.2.1.33 | k141_338_117 or k141_338_118 or (k141_338_117 and k141_338_118) | -
Valine-pyruvate aminotransferase | 3-Methyl-2-oxobutanoate + L-Alanine ⇌ Pyruvate + L-Valine | cytosol | 2.6.1.66 | k141_499_15 | -
Acetolactate synthase | H+ + 2 Pyruvate → (S)-2-Acetolactate + CO2 | cytosol | 2.2.1.6 | k141_338_112 or k141_338_113 or k141_642_4 or k141_642_8 or k141_733_667 or (k141_338_112 and k141_338_113) or (k141_338_112 and k141_642_4) or (k141_338_112 and k141_692_309) or (k141_499_116 and k141_499_117) or (k141_642_4 and k141_642_5) | -
Ketol-acid reductoisomerase (2,3-dihydroxy-3-methylbutanoate) | (R)-2,3-Dihydroxy-3-methylbutanoate + NADP+ ⇌ (S)-2-Acetolactate + H+ + NADPH | cytosol | 1.1.1.383, 1.1.1.86 | k141_65_1 | -
3-hydroxyisobutyryl-CoA hydrolase | (S)-3-Hydroxyisobutyryl-CoA + H2O → 3-Hydroxy-2-methylpropanoate + CoA + H+ | cytosol | 3.1.2.4 | k141_797_79 | -
Dihydroxy-acid dehydratase (2,3-dihydroxy-3-methylbutanoate) | (R)-2,3-Dihydroxy-3-methylbutanoate → 3-Methyl-2-oxobutanoate + H2O | cytosol | 4.2.1.9 | k141_642_7 or k141_733_149 | -
IBHH | 2 methylbutyraldehyde + NADH ⇌ H+ + Isobutanol + NAD+ | cytosol | - | k141_160_22 or k141_499_36 | -
3-isopropylmalate dehydrogenase | 3-Carboxy-2-hydroxy-4-methylpentanoate + NAD+ → 3-Carboxy-4-methyl-2-oxopentanoate + H+ + NADH | cytosol | 1.1.1.85 | k141_338_116 or k141_692_60 or k141_733_96 | -
2-Oxo-4-methyl-3-carboxypentanoate decarboxylation | 3-Carboxy-4-methyl-2-oxopentanoate + H+ → 4-Methyl-2-oxopentanoate + CO2 | cytosol | 1.1.1.85 | k141_338_116 or k141_692_60 (can also be spontaneous) | -
3-isopropylmalate dehydratase | 3-Carboxy-2-hydroxy-4-methylpentanoate ⇌ 2-Isopropylmaleate + H2O | cytosol | 4.2.1.33 | k141_338_117 or k141_338_118 or (k141_338_117 and k141_338_118) | -
Isovaleryl CoA synthetase | 3-Methylbutanoic acid + ATP + CoA → AMP + Isovaleryl-CoA + Diphosphate | cytosol | - | k141_598_6 | -
Methylmalonate semialdehyde dehydrogenase | 2-Methyl-3-oxopropanoate + CoA + NAD+ → CO2 + NADH + Propanoyl-CoA | cytosol | 1.2.1.27 | k141_320_139 | -
L-threonine deaminase | L-Threonine → 2-Oxobutanoate + Ammonium | cytosol | 4.3.1.19 | k141_338_112 or k141_338_113 or k141_642_8 or k141_643_25 or k141_667_4 or k141_733_110 | -
Isoleucine biosynthesi step i | 2-Oxobutanoate + Hydroxy ethyl Thiamin diphosphate → (S)-2-Aceto-2-hydroxybutanoate + Thiamine diphosphate | cytosol | - | (k141_338_112 and k141_338_113) or (k141_499_116 and k141_499_117) or (k141_642_4 and k141_642_5) | -

Genes: k141_692_450, k141_797_79, k141_338_112, k141_338_113, k141_642_4, k141_733_667, k141_692_309, k141_499_116, k141_499_117, k141_642_5, k141_642_8, k141_642_7, k141_733_149, k141_160_22, k141_499_36, k141_642_6, k141_692_100, k141_338_116, k141_692_60, k141_733_96, k141_338_117, k141_338_118, k141_338_115, k141_598_6, k141_65_1, k141_797_248, k141_320_139, k141_643_25, k141_667_4, k141_733_110, k141_499_15

Subsystem: Valine, leucine, and isoleucine metabolism